1653435.3 (emmamglass/ProbioticsAndWomensHealth): Exchange and demand reactions
Organism: Merdimonas faecis
48 reactions.

Boundary reactions, extracellular, both ways: Thiamin; L-Leucine; Cl-; Fe2+; D-Fructose; Thyminose; Ca2+; Co2+; Pyridoxol; L-Phenylalanine; Citrulline; BIOT; L-Valine; Mn2+; L-Tryptophan; K+; Oxaloacetate; Citrate; Mg; Folate; Riboflavin; Tetrathionate; L-Methionine; Phosphate; PAN; Na+; H2O; H+; Sulfite; D-mannose-6-phosphate; methymenaquinol 7; L-Alanine; L-Arginine; L-Asparagine; L-Aspartate; L-Cysteine; L-Glutamine; L-Glutamate; Glycine; L-Histidine; L-Isoleucine; L-Lysine; L-Proline; L-Serine; L-Threonine; L-Tyrosine; D-Glucose.

Boundary reactions, cytosol, leaves the system: Biomass.